One subsystem of 2676754.3 (emmamglass/Gardnerella_Pangenome), a genome-scale metabolic model of Bifidobacteriaceae bacterium NR002: 12 reactions and 12 genes.
The model file names no subsystems; reactions are grouped by the subsystem or pathway that their identifiers have in BiGG, VMH, KEGG or MetaCyc, so a group may be only a fragment of its pathway.
The model names genes by KEGG entries, such as gvg:HMPREF0421_20594. These are probably homologs, not this organism's own genes.

reaction | equation | compartment | EC | gene rule | PMID
Rxnbwi-19.X | ATP + NAD <-> NADP + ADP + H+ | cytosol | 2.7.1.23 | gvg:HMPREF0421_20594 | -
NAD diphosphatase | H2O + NAD -> AMP + 2 H+ + Nicotinamide ribonucleotide | cytosol | 3.6.1.22, 3.6.1.9 | poc:NCTC13071_01717 | -
Atp:Nicotinamide-Nucleotide Adenylyltransferase, Nucleus | Nicotinamide ribonucleotide + ATP <-> NAD + PPi | cytosol | 2.7.7.1, 2.7.7.18 | gva:HMPREF0424_1016 | -
Nicotinamide ribonucleotide phosphohydrolase | H2O + Nicotinamide ribonucleotide <-> Phosphate + N-Ribosylnicotinamide | cytosol | 3.1.3.5 | bih:BIP78_1623 | -
N-ribosylnicotinamide ribohydrolase | N-Ribosylnicotinamide + H2O -> Nicotinamide + beta-D-Ribofuranose + H+ | cytosol | 3.2.2.-, 3.2.2.1 | gvg:HMPREF0421_21146 or gva:HMPREF0424_0577 or gvg:HMPREF0421_20900 | -
Nicotinamidase | H2O + Nicotinamide <-> Niacin + NH3 | cytosol | 3.5.1.19, 3.5.1.4 | tep:TepRe1_1603 | -
Nicotinate Phosphoribosyltransferase | Nicotinate ribonucleotide + PPi <-> PRPP + Niacin | cytosol | 2.4.2.11 | aaxa:NCTC10138_01451 or gva:HMPREF0424_0330 | -
Nicotinamide-D-ribonucleotide amidohydrolase | H2O + Nicotinamide ribonucleotide <-> NH3 + Nicotinate ribonucleotide | cytosol | 3.5.1.42 | gva:HMPREF0424_1022 | -
Atp:Nicotinamide-Nucleotide Adenylyltransferase, Nucleus | ATP + Nicotinate ribonucleotide -> Deamido-NAD + PPi | cytosol | 2.7.7.1, 2.7.7.18 | gva:HMPREF0424_1016 | -
Deamino-NAD+ nucleotidohydrolase | H2O + Deamido-NAD <-> AMP + 2 H+ + Nicotinate ribonucleotide | cytosol | 3.6.1.22, 3.6.1.9 | poc:NCTC13071_01717 | -
Nicotinate D-ribonucleotide phosphohydrolase | H2O + Nicotinate ribonucleotide -> Nicotinate D-ribonucleoside + Phosphate | cytosol | 3.1.3.5 | bih:BIP78_1623 | -
Nad(+) Synthase (Glutamine-Hydrolysing) | H2O + ATP + L-Glutamine + Deamido-NAD -> NAD + PPi + AMP + L-Glutamate + 2 H+ | cytosol | 6.3.5.1 | gva:HMPREF0424_0887 | -

Genes: gvg:HMPREF0421_21146, gva:HMPREF0424_0577, gvg:HMPREF0421_20900, tep:TepRe1_1603, aaxa:NCTC10138_01451, gva:HMPREF0424_0330, gva:HMPREF0424_1016, bih:BIP78_1623, gvg:HMPREF0421_20594, poc:NCTC13071_01717, gva:HMPREF0424_1022, gva:HMPREF0424_0887

Subsystem: Nicotinate and nicotinamide metabolism